Streptomycin biosynthesis in Sulfolobus acidocaldarius Ron12/I
Subsystem of Path2Models BMID000000142769, a genome-scale metabolic model of Sulfolobus acidocaldarius Ron12/I. It holds 7 reactions and 10 genes.
The model assigns no subsystems; reactions are grouped by the KEGG pathway of their KEGG reaction, so a group may be only a fragment of its pathway. Arrows are two-way because the pipeline did not curate directions.

reaction | equation | compartment | EC | gene rule | PMID
1D-myo-inositol-3-phosphate lyase (isomerizing) | beta-D-glucose 6-phosphate(2-) <-> 1D-myo-inositol 3-phosphate(2-) | intracellular | 5.5.1.4 | SACRON12I_RS06790 [SacRon12I_06905] or SACRON12I_RS11305 [SacRon12I_11635] | -
1D-myo-Inositol 3-phosphate phosphohydrolase | H2O + 1D-myo-inositol 3-phosphate(2-) <-> myo-inositol + phosphate | intracellular | 3.1.3.25 | SACRON12I_RS04440 [SacRon12I_04500] | -
dTDP-6-deoxy-L-talose:NADP+ 4-oxidoreductase | H(+) + dTDP-4-dehydro-6-deoxy-L-mannose(2-) + NADPH <-> NADP(+) + dTDP-6-deoxy-beta-L-mannose | intracellular | 1.1.1.133, 1.1.1.134 | SACRON12I_RS08145 [SacRon12I_08290] or SACRON12I_RS11180 [SacRon12I_11515] | -
dTDP-4-dehydro-6-deoxy-D-glucose 3,5-epimerase | dTDP-4-dehydro-6-deoxy-L-mannose(2-) <-> dTDP-4-dehydro-6-deoxy-alpha-D-glucose | intracellular | 5.1.3.13 | rfbC [SacRon12I_08295] | -
dTDPglucose 4,6-hydro-lyase | H2O + dTDP-4-dehydro-6-deoxy-alpha-D-glucose <-> dTDP-alpha-D-glucose | intracellular | 4.2.1.46 | SACRON12I_RS08140 [SacRon12I_08285] | -
dTTP:alpha-D-glucose-1-phosphate thymidylyltransferase | H(+) + diphosphate(3-) + dTDP-alpha-D-glucose <-> H(+) + dTTP(3-) + alpha-D-glucose 1-phosphate(2-) | intracellular | 2.7.7.24, 2.7.7.33 | SACRON12I_RS08135 [SacRon12I_08280] or SACRON12I_RS11445 [SacRon12I_11765] | -
alpha-D-Glucose 1-phosphate 1,6-phosphomutase | beta-D-glucose 6-phosphate(2-) <-> alpha-D-glucose 1-phosphate(2-) | intracellular | 5.4.2.2, 5.4.2.5 | glmM [SacRon12I_03900] | -

Genes: SACRON12I_RS04440, SACRON12I_RS06790, SACRON12I_RS11305, SACRON12I_RS08145, SACRON12I_RS11180, rfbC, SACRON12I_RS08140, SACRON12I_RS08135, SACRON12I_RS11445, glmM